Riboflavin Metabolism in an organism or community that the file does not name
Subsystem of pber (Chenmengpin/computational-biology), a genome-scale metabolic model of an organism or community that the file does not name. It holds 3 reactions and 3 genes.

1. acid phosphatase (FMN) (ACP1(FMN))
   FMN + H2O => Phosphate + Riboflavin  (cytosol)
   Genes: PBANKA_101440

2. riboflavin kinase (RBFK), EC 2.7.1.26
   ATP + Riboflavin => ADP + FMN + H+  (cytosol)
   Genes: PBANKA_113540

3. FMN adenylyltransferase (FMNAT), EC 2.7.7.2
   ATP + FMN + H+ => Flavinadeninedinucleotideoxidized + Diphosphate  (cytosol)
   Genes: PBANKA_121340